Pyruvate metabolism in Acinetobacter baumannii strain 470.2669
Subsystem of iCN718 strain model 470.2669, a genome-scale metabolic model of Acinetobacter baumannii strain 470.2669. It holds 19 reactions and 28 genes.

1. Malic enzyme (NAD) (ME1), EC 1.1.1.38, 1.1.1.39
   L-Malate + NAD+ → CO2 + NADH + Pyruvate  (cytosol)
   Genes: ABAYE3731 or ABAYE1138

2. Phosphoenolpyruvate synthase (PPS), EC 2.7.9.2
   ATP C10H12N5O13P3 + H2O + Pyruvate → AMP C10H12N5O7P + 2 H+ + Phosphoenolpyruvate + Phosphate  (cytosol)
   Genes: ABAYE1391

3. Phosphoenolpyruvate carboxylase (PPC), EC 4.1.1.31
   CO2 + H2O + Phosphoenolpyruvate → H+ + Oxaloacetate + Phosphate  (cytosol)
   Genes: ABAYE0028

4. Phosphoenolpyruvate carboxykinase (GTP) (PEPCK_re), EC 4.1.1.32
   GTP C10H12N5O14P3 + Oxaloacetate ⇌ CO2 + GDP C10H12N5O11P2 + Phosphoenolpyruvate  (cytosol)
   Genes: ABAYE0818

5. ITPOXAL
   ITP C10H11N4O14P3 + Oxaloacetate ⇌ CO2 + IDP C10H11N4O11P2 + Phosphoenolpyruvate  (cytosol)

6. D-lactate dehydrogenase (LDH_D), EC 1.1.1.28
   D-Lactate + NAD+ ⇌ H+ + NADH + Pyruvate  (cytosol)
   Genes: ABAYE3796

7. L-lactate dehydrogenase (LDH_L), EC 1.1.1.27
   L-Lactate + NAD+ ⇌ H+ + NADH + Pyruvate  (cytosol)
   Genes: lldD

8. L24DC
   CO2 + Pyruvate ⇌ Enol-oxaloacetate  (cytosol)
   Genes: ABAYE1027

9. Malic enzyme (NADP) (ME2), EC 1.1.1.40
   L-Malate + NADP+ → CO2 + NADPH + Pyruvate  (cytosol)
   Genes: ABAYE3731 or ABAYE1138

10. (S)-Malate:(acceptor) oxidoreductase (DMALRED), EC 1.1.5.4
   FAD + L-Malate → FADH2 + Oxaloacetate  (cytosol)
   Genes: ABAYE2869

11. Aldehyde dehydrogenase (acetaldehyde, NADP) (ALDD2y), EC 1.2.1.-, 1.2.1.4, 1.2.1.5
   Acetaldehyde + H2O + NADP+ ⇌ Acetate + 2 H+ + NADPH  (cytosol)
   Genes: ABAYE1028 or ABAYE1460 or ABAYE2333 or ABAYE2837

12. Acetate kinase (ACKr), EC 2.7.2.1, 2.7.2.15
   Acetate + ATP C10H12N5O13P3 ⇌ Acetyl phosphate + ADP C10H12N5O10P2  (cytosol)
   Genes: ABAYE3282

13. Phosphotransacetylase (PTAr), EC 2.3.1.8
   Acetyl-CoA + Phosphate ⇌ Acetyl phosphate + CoA  (cytosol)
   Genes: ABAYE1138 or ABAYE3283

14. AADb
   Acetate + ATP C10H12N5O13P3 ⇌ Acetyl-adenylate + Diphosphate  (cytosol)
   Genes: ABAYE0179 or ABAYE1413 or ABAYE3766

15. AADa
   Acetyl-adenylate + CoA ⇌ Acetyl-CoA + AMP C10H12N5O7P  (cytosol)
   Genes: ABAYE0179 or ABAYE1413 or ABAYE3766

16. Acetyl-CoA C-acetyltransferase (ACACT1r), EC 2.3.1.9
   2 Acetyl-CoA → Acetoacetyl-CoA + CoA  (cytosol)
   Genes: ABAYE0629 or ABAYE0638 or ABAYE1916 or ABAYE2307

17. 2-alpha-Hydroxyethylthiamine diphosphate lipoamide (ACLS_d)
   Hydroxy ethyl Thiamin diphosphate + Lipoamide C8H15NOS2 ⇌ S-Acetyldihydrolipoamide + Thiamine diphosphate  (cytosol)
   Genes: ABAYE0157 or (ABAYE1947 or ABAYE1948)

18. Lactoylglutathione lyase (LGTHL), EC 4.4.1.5
   Reduced glutathione + Methylglyoxal ⇌ (R)-S-Lactoylglutathione  (cytosol)
   Genes: ABAYE1052

19. Hydroxyacylglutathione hydrolase (GLYOX), EC 3.1.2.6
   H2O + (R)-S-Lactoylglutathione → Reduced glutathione + H+ + D-Lactate  (cytosol)
   Genes: ABAYE1362 or ABAYE1940